# Metabolic pathways - Macrococcoides canis (part 4 of 6)
KEGG pathway mcak01100
Organism: Macrococcoides canis (Prokaryotes > Bacteria > Bacilli > Macrococcoides)
Derived from the reference map by orthology, which does not show that the pathway is active here.

Methylcitrate cycle (module M00982, partly present)
3) 2-Methyl-trans-aconitate <=> (Z)-But-2-ene-1,2,3-tricarboxylate. Reaction R11264. No gene is listed for this step.
4) (Z)-But-2-ene-1,2,3-tricarboxylate <=> (2S,3R)-3-Hydroxybutane-1,2,3-tricarboxylate. (2S,3R)-3-Hydroxybutane-1,2,3-tricarboxylate <=> (Z)-But-2-ene-1,2,3-tricarboxylate + H2O (R04425, EC 4.2.1.99). Catalysed by aconitate hydratase A / 2-methylisocitrate dehydratase: acnA.
5) (2S,3R)-3-Hydroxybutane-1,2,3-tricarboxylate <=> Succinate. Reaction R00409. No gene is listed for this step.
6) Succinate <=> Fumarate. Reaction R02164 (frdA, frdB, sdhC), as in step 8 of module M00009.
7) Fumarate <=> (S)-Malate. Reaction R01082 (fumC), as in step 9 of module M00009.
8) (S)-Malate <=> Oxaloacetate. Reaction R00342 (mdh), as in step 10 of module M00009. Alternatively: Reaction R00361 (mqo1), as in step 10 of module M00009.

Cysteine biosynthesis, methionine => cysteine (module M00609, partly present)
1) L-Methionine <=> S-Adenosyl-L-methionine. Reaction R00177 (metK), as in step 1 of module M00034.
2) S-Adenosyl-L-methionine <=> S-Adenosyl-L-homocysteine. Reaction R10404. No gene is listed for this step.
3) S-Adenosyl-L-homocysteine <=> S-Ribosyl-L-homocysteine. S-Adenosyl-L-homocysteine + H2O <=> S-Ribosyl-L-homocysteine + Adenine (R00194, EC 3.2.2.9). Catalysed by adenosylhomocysteine nucleosidase: mtnN.
4) S-Ribosyl-L-homocysteine <=> L-Homocysteine. S-Ribosyl-L-homocysteine <=> (S)-4,5-Dihydroxypentane-2,3-dione + L-Homocysteine (R01291, EC 4.4.1.21). Catalysed by S-ribosylhomocysteine lyase: luxS (MCCS_23070).
5) L-Homocysteine <=> L-Cystathionine. O-Acetyl-L-serine + L-Homocysteine <=> L-Cystathionine + Acetate (R10305, EC 2.5.1.134). Catalysed by cystathionine beta-synthase (O-acetyl-L-serine): cysM (MCCS_23050).
6) L-Cystathionine <=> L-Cysteine. L-Cystathionine + H2O <=> L-Cysteine + Ammonia + 2-Oxobutanoate (R01001, EC 4.4.1.1). Catalysed by cystathionine gamma-lyase / homocysteine desulfhydrase: mccB (MCCS_23060).

Adenine ribonucleotide degradation, AMP => Urate (module M00958, partly present)
1) AMP <=> IMP. Reaction R00181. No gene is listed for this step.
2) IMP <=> Inosine. IMP + H2O <=> Inosine + Orthophosphate (R01126, EC 3.1.3.5). Catalysed by 5'-nucleotidase: yfkN_1 (MCCS_07640).
3) From the substrate of step 1: AMP <=> Adenosine. AMP + H2O <=> Adenosine + Orthophosphate (R00183, EC 3.1.3.5). Catalysed by 5'-nucleotidase: yfkN_1.
4) Adenosine <=> Inosine. Adenosine + H2O <=> Inosine + Ammonia (R01560, EC 3.5.4.4). Catalysed by purine-nucleoside/S-methyl-5'-thioadenosine phosphorylase / adenosine deaminase: MCCS_09880.
5) Inosine <=> Hypoxanthine. Inosine + Orthophosphate <=> Hypoxanthine + alpha-D-Ribose 1-phosphate (R01863, EC 2.4.2.1). Catalysed by purine-nucleoside phosphorylase: deoD (MCCS_02400); purine-nucleoside/S-methyl-5'-thioadenosine phosphorylase / adenosine deaminase: MCCS_09880.
6) Hypoxanthine <=> Xanthine. Reaction R01768 or R01769. No gene is listed for this step.
7) Xanthine <=> Urate. Reaction R02103 or R02107. No gene is listed for this step.

C10-C20 isoprenoid biosynthesis, bacteria (module M00364, partly present)
1) Dimethylallyl diphosphate + Isopentenyl diphosphate <=> Geranyl diphosphate. Dimethylallyl diphosphate + Isopentenyl diphosphate <=> Diphosphate + Geranyl diphosphate (R01658, EC 2.5.1.1). Catalysed by geranylgeranyl diphosphate synthase, type II: MCCS_13600.
2) Geranyl diphosphate + Isopentenyl diphosphate <=> trans,trans-Farnesyl diphosphate. Geranyl diphosphate + Isopentenyl diphosphate <=> Diphosphate + trans,trans-Farnesyl diphosphate (R02003, EC 2.5.1.10). Catalysed by geranylgeranyl diphosphate synthase, type II: MCCS_13600.
3) trans,trans-Farnesyl diphosphate + Isopentenyl diphosphate <=> Geranylgeranyl diphosphate. trans,trans-Farnesyl diphosphate + Isopentenyl diphosphate <=> Diphosphate + Geranylgeranyl diphosphate (R02061, EC 2.5.1.29). Catalysed by geranylgeranyl diphosphate synthase, type II: MCCS_13600.

Assimilatory nitrate reduction, nitrate => ammonia (module M00531, partly present)
1) Nitrate <=> Nitrite. Nitrite + Acceptor + H2O <=> Nitrate + Reduced acceptor (R00798, EC 1.7.99.-). Catalysed by nitrate reductase / nitrite oxidoreductase, alpha subunit: narG (MCCS_02470); nitrate reductase / nitrite oxidoreductase, beta subunit: narY (MCCS_02480); nitrate reductase gamma subunit: narX_2 (MCCS_02500).
2) Nitrite <=> Ammonia. Ammonia + 3 NAD+ + 2 H2O <=> Nitrite + 3 NADH + 3 H+ (R00787, EC 1.7.1.4). Catalysed by nitrite reductase [NAD(P)H] small subunit: nasE (MCCS_17490); nitrite reductase [NAD(P)H] large subunit: nasD (MCCS_17500). Alternatively: Ammonia + 3 NADP+ + 2 H2O <=> Nitrite + 3 NADPH + 3 H+ (R00789, EC 1.7.1.4). Catalysed by nitrite reductase [NAD(P)H] small subunit: nasE; nitrite reductase [NAD(P)H] large subunit: nasD.

Glycogen degradation, glycogen => glucose-6P (module M00855, partly present)
1) Starch <=> D-Glucose 1-phosphate. Starch + Orthophosphate <=> Amylose + D-Glucose 1-phosphate (R02111, EC 2.4.1.1). Catalysed by glycogen phosphorylase: glgP (MCCS_10140); pullulanase: amyX (MCCS_10090).
2) D-Glucose 1-phosphate <=> D-Glucose 6-phosphate (R08639, EC 5.4.2.2). Catalysed by phosphoglucomutase: pgcA (MCCS_10080).

Guanine ribonucleotide degradation, GMP => Urate (module M00959, partly present)
1) GMP <=> Guanosine. GMP + H2O <=> Guanosine + Orthophosphate (R01227, EC 3.1.3.5). Catalysed by 5'-nucleotidase: yfkN_1.
2) Guanosine <=> Guanine. Guanosine + Orthophosphate <=> Guanine + alpha-D-Ribose 1-phosphate (R02147, EC 2.4.2.1). Catalysed by purine-nucleoside phosphorylase: deoD; purine-nucleoside/S-methyl-5'-thioadenosine phosphorylase / adenosine deaminase: MCCS_09880.
3) Guanine <=> Xanthine. Reaction R01676. No gene is listed for this step.
4) Xanthine <=> Urate. Reaction R02103 or R02107. No gene is listed for this step.

Further reactions
* Catechol <=> 2-Hydroxymuconate semialdehyde. Catechol + Oxygen <=> 2-Hydroxymuconate semialdehyde (R00816, EC 1.13.11.2). Catalysed by catechol 2,3-dioxygenase: catE (MCCS_22190).
* 2-Hydroxymuconate <=> gamma-Oxalocrotonate (R03966, EC 5.3.2.6). Catalysed by 4-oxalocrotonate tautomerase: ywhB (MCCS_11930).
* 4-Methylcatechol <=> 2-Hydroxy-5-methyl-cis,cis-muconic semialdehyde. 4-Methylcatechol + Oxygen <=> 2-Hydroxy-5-methyl-cis,cis-muconic semialdehyde (R05295, EC 1.13.11.2). Catalysed by catechol 2,3-dioxygenase: catE.
* 2-Hydroxy-5-methyl-cis,cis-muconate <=> 2-Oxo-5-methyl-cis-muconate (R05389, EC 5.3.2.6). Catalysed by 4-oxalocrotonate tautomerase: ywhB.
* D-Erythrose 4-phosphate + Glycerone phosphate <=> Sedoheptulose 1,7-bisphosphate. Sedoheptulose 1,7-bisphosphate <=> Glycerone phosphate + D-Erythrose 4-phosphate (R01829, EC 4.1.2.13). Catalysed by fructose-bisphosphate aldolase, class II: fba.
* Sirohydrochlorin <=> Cobalt-sirohydrochlorin. Sirohydrochlorin + Cobalt ion <=> Cobalt-sirohydrochlorin + 2 H+ (R05807, EC 4.99.1.3). Catalysed by sirohydrochlorin cobaltochelatase: sirB (MCCS_17520).
* Pyruvate <=> (S)-2-Acetolactate. (S)-2-Acetolactate + CO2 <=> 2 Pyruvate (R00226, EC 2.2.1.6). Catalysed by acetolactate synthase I/II/III large subunit: alsS.
* 2-Oxobutanoate <=> (S)-2-Aceto-2-hydroxybutanoate. Pyruvate + 2-Oxobutanoate <=> (S)-2-Aceto-2-hydroxybutanoate + CO2 (R08648, EC 2.2.1.6). Catalysed by acetolactate synthase I/II/III large subunit: alsS.
* (S)-3-Methyl-2-oxopentanoic acid <=> L-Isoleucine. L-Isoleucine + 2-Oxoglutarate <=> (S)-3-Methyl-2-oxopentanoic acid + L-Glutamate (R02199, EC 2.6.1.42). Catalysed by branched-chain amino acid aminotransferase: ilvE.
* 5-Oxopentanoate <=> Glutarate. 5-Oxopentanoate + NAD+ + H2O <=> Glutarate + NADH + H+ (R02401, EC 1.2.1.20). Catalysed by succinate-semialdehyde dehydrogenase / glutarate-semialdehyde dehydrogenase: davD (MCCS_02750).
* 3-(Imidazol-4-yl)-2-oxopropyl phosphate <=> L-Histidinol phosphate. L-Histidinol phosphate + 2-Oxoglutarate <=> 3-(Imidazol-4-yl)-2-oxopropyl phosphate + L-Glutamate (R03243, EC 2.6.1.9). Catalysed by histidinol-phosphate aminotransferase: hisC (MCCS_06800).
* L-Histidinol phosphate <=> L-Histidinol. L-Histidinol phosphate + H2O <=> L-Histidinol + Orthophosphate (R03013, EC 3.1.3.15). Catalysed by histidinol-phosphatase (PHP family): MCCS_05430.
* Hydroxypyruvate <=> D-Glycerate. D-Glycerate + NAD+ <=> Hydroxypyruvate + NADH + H+ (R01388, EC 1.1.1.26). Catalysed by glyoxylate reductase: ghrB (MCCS_07720).
* D-Glycerate <=> 2-Phospho-D-glycerate. D-Glycerate + ATP <=> 2-Phospho-D-glycerate + ADP (R08572, EC 2.7.1.165). Catalysed by glycerate 2-kinase: glxK (MCCS_06960).
* 2-Phosphoglycolate <=> Glycolate. 2-Phosphoglycolate + H2O <=> Glycolate + Orthophosphate (R01334, EC 3.1.3.18). Catalysed by phosphoglycolate phosphatase: MCCS_21350, gph_2 (MCCS_24000).
* Uridine <=> alpha-D-Ribose 1-phosphate. Uridine + Orthophosphate <=> Uracil + alpha-D-Ribose 1-phosphate (R01876, EC 2.4.2.2). Catalysed by pyrimidine-nucleoside phosphorylase: pdp (MCCS_23120).
* 2-Methoxy-6-all-trans-polyprenyl-1,4-benzoquinol <=> 5-Methoxy-2-methyl-3-(all-trans-polyprenyl)benzene-1,4-diol. S-Adenosyl-L-methionine + 2-Methoxy-6-all-trans-polyprenyl-1,4-benzoquinol <=> S-Adenosyl-L-homocysteine + 5-Methoxy-2-methyl-3-(all-trans-polyprenyl)benzene-1,4-diol (R09737, EC 2.1.1.201). Catalysed by demethylmenaquinone methyltransferase / 2-methoxy-6-polyprenyl-1,4-benzoquinol methylase: ubiE.
* N-Succinyl-LL-2,6-diaminoheptanedioate <=> LL-2,6-Diaminoheptanedioate. N-Succinyl-LL-2,6-diaminoheptanedioate + H2O <=> Succinate + LL-2,6-Diaminoheptanedioate (R02734, EC 3.5.1.18). Catalysed by succinyl-diaminopimelate desuccinylase: MCCS_18410.
* L-Leucine <=> 4-Methyl-2-oxopentanoate. L-Leucine + 2-Oxoglutarate <=> 4-Methyl-2-oxopentanoate + L-Glutamate (R01090, EC 2.6.1.42). Catalysed by branched-chain amino acid aminotransferase: ilvE.
* D-Fructose 6-phosphate <=> D-Mannose 6-phosphate. D-Mannose 6-phosphate <=> D-Fructose 6-phosphate (R00772, EC 5.3.1.8). Catalysed by mannose-6-phosphate isomerase: yvyI (MCCS_05270).
* Anthraniloyl-CoA <=> 2-Methylquinolin-4-ol. Anthraniloyl-CoA + 2 Malonyl-CoA <=> 2-Methylquinolin-4-ol + 3 CO2 + 3 CoA (R12049, EC 2.3.1.-). Catalysed by acyl carrier protein: acpP (MCCS_10550).
* Acetate <=> Acetyl-CoA. ATP + Acetate + CoA <=> AMP + Diphosphate + Acetyl-CoA (R00235, EC 6.2.1.1). Catalysed by acetyl-CoA synthetase: acsA (MCCS_18190).
* Thiamin monophosphate <=> Thiamine. Thiamin monophosphate + H2O <=> Thiamine + Orthophosphate (R02135, EC 3.1.3.1, 3.1.3.100). Catalysed by alkaline phosphatase: phoB; ribosome biogenesis GTPase / thiamine phosphate phosphatase: rsgA (MCCS_10410).
* Thiamine <=> Thiamin diphosphate. ATP + Thiamine <=> AMP + Thiamin diphosphate (R00619, EC 2.7.6.2). Catalysed by thiamine pyrophosphokinase: thiN (MCCS_10430).
* UDP-N-acetyl-alpha-D-glucosamine <=> UDP-2-acetamido-4-dehydro-2,6-dideoxyglucose. UDP-N-acetyl-alpha-D-glucosamine <=> UDP-2-acetamido-4-dehydro-2,6-dideoxyglucose + H2O (R10266, EC 4.2.1.135). Catalysed by UDP-N-acetylglucosamine 4,6-dehydratase: pglF (MCCS_08890).
* 2-trans,6-trans-Farnesal <=> Farnesoic acid. 2-trans,6-trans-Farnesal + NAD+ + H2O <=> Farnesoic acid + NADH + H+ (R08146, EC 1.2.1.3). Catalysed by aldehyde dehydrogenase (NAD+): aldA (MCCS_05940).
* Dethiobiotin <=> Biotin. Dethiobiotin + Sulfur donor + 2 S-Adenosyl-L-methionine + 2 e- + 2 H+ <=> Biotin + 2 L-Methionine + 2 5'-Deoxyadenosine (R01078, EC 2.8.1.6). Catalysed by biotin synthase: bioB (MCCS_05620).
* 7,8-Dihydroneopterin 3'-triphosphate <=> 6-Pyruvoyltetrahydropterin. 7,8-Dihydroneopterin 3'-triphosphate <=> 6-Pyruvoyltetrahydropterin + Triphosphate (R04286, EC 4.2.3.12). Catalysed by 6-pyruvoyltetrahydropterin/6-carboxytetrahydropterin synthase: MCCS_05890, queD.
* Ammonia <=> L-Glutamine. ATP + L-Glutamate + Ammonia <=> ADP + Orthophosphate + L-Glutamine (R00253, EC 6.3.1.2). Catalysed by glutamine synthetase: glnA (MCCS_11400).
* (2R)-3-Sulfolactate <=> 3-Sulfopyruvate. (2R)-3-Sulfolactate + NAD+ <=> 3-Sulfopyruvate + NADH + H+ (R07136, EC 1.1.1.37). Catalysed by malate dehydrogenase: mdh.
* L-Arginine <=> L-Ornithine + Urea. L-Arginine + H2O <=> L-Ornithine + Urea (R00551, EC 3.5.3.1). Catalysed by arginase: arg (MCCS_04960).
* L-Tyrosine <=> 3-(4-Hydroxyphenyl)pyruvate. L-Tyrosine + 2-Oxoglutarate <=> 3-(4-Hydroxyphenyl)pyruvate + L-Glutamate (R00734, EC 2.6.1.9). Catalysed by histidinol-phosphate aminotransferase: hisC.
* L-Serine <=> Pyruvate. L-Serine <=> Pyruvate + Ammonia (R00220, EC 4.3.1.17). Catalysed by L-serine dehydratase: sdhB (MCCS_10470), sdhA (MCCS_10480).
* 3-Aminopropanal <=> beta-Alanine. 3-Aminopropanal + NAD+ + H2O <=> beta-Alanine + NADH + H+ (R00904, EC 1.2.1.3). Catalysed by aldehyde dehydrogenase (NAD+): aldA.
* Decaprenol phosphate + UDP-N-acetyl-D-glucosamine <=> GlcNAc-pyrophosphoryldecaprenol. UDP-N-acetyl-D-glucosamine + Decaprenol phosphate <=> UMP + GlcNAc-pyrophosphoryldecaprenol (R12075, EC 2.7.8.35). Catalysed by UDP-GlcNAc:undecaprenyl-phosphate/decaprenyl-phosphate GlcNAc-1-phosphate transferase: tagO (MCCS_07020).
* S-Adenosyl-L-methionine <=> S-Adenosyl-L-homocysteine. S-Adenosyl-L-methionine + DNA cytosine <=> S-Adenosyl-L-homocysteine + 5-Methylcytosine in DNA (R04858, EC 2.1.1.37). Catalysed by DNA (cytosine-5)-methyltransferase 1: haeIIIM (MCCS_19130).
* 1D-myo-Inositol 3-phosphate <=> myo-Inositol. 1D-myo-Inositol 3-phosphate + H2O <=> myo-Inositol + Orthophosphate (R01187, EC 3.1.3.25). Catalysed by myo-inositol-1(or 4)-monophosphatase: suhB (MCCS_09480).
* Agmatine <=> Putrescine. Agmatine + H2O <=> Putrescine + Urea (R01157, EC 3.5.3.11). Catalysed by agmatinase: speB (MCCS_21220).
* N4-Acetylaminobutanal <=> 4-Acetamidobutanoate. N4-Acetylaminobutanal + NAD+ + H2O <=> 4-Acetamidobutanoate + NADH + H+ (R05050, EC 1.2.1.3). Catalysed by aldehyde dehydrogenase (NAD+): aldA.
* D-Galactose <=> alpha-D-Galactose (R10619, EC 5.1.3.3). Catalysed by aldose 1-epimerase: mro (MCCS_05440).
* 1-Acyl-sn-glycerol 3-phosphate <=> Phosphatidate. Phosphatidate + CoA <=> 1-Acyl-sn-glycerol 3-phosphate + Acyl-CoA (R02241, EC 2.3.1.51). Catalysed by 1-acyl-sn-glycerol-3-phosphate acyltransferase: plsC_1 (MCCS_12610), plsC_2 (MCCS_18110).
* [Lipoyl-carrier protein E2]-N6-octanoyl-L-lysine <=> Enzyme N6-(dihydrolipoyl)lysine. [Lipoyl-carrier protein E2]-N6-octanoyl-L-lysine + [Fe-S] cluster scaffold protein carrying a [4Fe-4S]2+ cluster + 2 S-Adenosyl-L-methionine + 2 Reduced [2Fe-2S] ferredoxin + 8 H+ <=> Enzyme N6-(dihydrolipoyl)lysine + [Fe-S] cluster scaffold protein + 2 Hydrogen sulfide + 4 Fe2+ + 2 L-Methionine + 2 5'-Deoxyadenosine + 2 Oxidized [2Fe-2S] ferredoxin (R12423, EC 2.8.1.8). Catalysed by lipoyl synthase: lipA.
* 2,5-Dioxopentanoate <=> 2-Oxoglutarate. 2,5-Dioxopentanoate + NADP+ + H2O <=> 2-Oxoglutarate + NADPH + H+ (R00264, EC 1.2.1.3). Catalysed by aldehyde dehydrogenase (NAD+): aldA.
* Chorismate <=> Prephenate (R01715, EC 5.4.99.5). Catalysed by chorismate mutase: MCCS_16210; 3-deoxy-7-phosphoheptulonate synthase / chorismate mutase: aroF.
* Phenylpyruvate <=> L-Phenylalanine. L-Phenylalanine + 2-Oxoglutarate <=> Phenylpyruvate + L-Glutamate (R00694, EC 2.6.1.9). Catalysed by histidinol-phosphate aminotransferase: hisC.
* Succinate semialdehyde <=> Succinate. Succinate semialdehyde + NAD+ + H2O <=> Succinate + NADH + H+ (R00713, EC 1.2.1.16). Catalysed by succinate-semialdehyde dehydrogenase / glutarate-semialdehyde dehydrogenase: davD.
* Succinate semialdehyde <=> Succinate. Succinate semialdehyde + NADP+ + H2O <=> Succinate + NADPH + H+ (R00714, EC 1.2.1.16, 1.2.1.79). Catalysed by succinate-semialdehyde dehydrogenase / glutarate-semialdehyde dehydrogenase: davD.
* alpha-D-Glucose 6-phosphate <=> D-Glucose 1-phosphate. D-Glucose 1-phosphate <=> alpha-D-Glucose 6-phosphate (R00959, EC 5.4.2.2). Catalysed by phosphoglucomutase: pgcA.
* Phosphatidate <=> CDP-diacylglycerol. CTP + Phosphatidate <=> Diphosphate + CDP-diacylglycerol (R01799, EC 2.7.7.41). Catalysed by phosphatidate cytidylyltransferase: cdsA (MCCS_10860).
* Fe-coproporphyrin III <=> Heme. Fe-coproporphyrin III + 2 S-Adenosyl-L-methionine <=> Heme + 2 CO2 + 2 5'-Deoxyadenosine + 2 L-Methionine (R12002, EC 1.3.98.6). Catalysed by AdoMet-dependent heme synthase: albA (MCCS_00980).
* Kanosamine 6-phosphate <=> Kanosamine. Kanosamine 6-phosphate + H2O <=> Kanosamine + Orthophosphate (R10547, EC 3.1.3.92). Catalysed by kanosamine-6-phosphate phosphatase: ntdB (MCCS_03130).
* L-Glutamate 5-semialdehyde <=> L-Glutamate. L-Glutamate 5-semialdehyde + NADP+ + H2O <=> L-Glutamate + NADPH + H+ (R13148, EC 1.2.1.88). Catalysed by 1-pyrroline-5-carboxylate dehydrogenase: rocA1 (MCCS_08010).
* Nitrate <=> Nitrite. Nitrate + Hydroquinone <=> Nitrite + Quinone + H2O (R09497, EC 1.7.5.1). Catalysed by nitrate reductase / nitrite oxidoreductase, alpha subunit: narG; nitrate reductase / nitrite oxidoreductase, beta subunit: narY; nitrate reductase gamma subunit: narX_2.
* D-Ribose 5-phosphate <=> 5-Phospho-alpha-D-ribose 1-diphosphate. ATP + D-Ribose 5-phosphate <=> AMP + 5-Phospho-alpha-D-ribose 1-diphosphate (R01049, EC 2.7.6.1). Catalysed by ribose-phosphate pyrophosphokinase: prs (MCCS_24780).
* D-Ribose 5-phosphate + D-Glyceraldehyde 3-phosphate + L-Glutamine <=> Pyridoxal phosphate. D-Ribose 5-phosphate + D-Glyceraldehyde 3-phosphate + L-Glutamine <=> Pyridoxal phosphate + L-Glutamate + 3 H2O + Orthophosphate (R10089, EC 4.3.3.6). Catalysed by pyridoxal 5'-phosphate synthase pdxS subunit: pdxS (MCCS_24450); pyridoxal 5'-phosphate synthase pdxT subunit: pdxT (MCCS_24440).
* 2-Oxoadipate <=> Glutaryl-CoA. 2-Oxoadipate + CoA + NAD+ <=> Glutaryl-CoA + CO2 + NADH + H+ (R01933, EC 1.2.1.-). Catalysed by dihydrolipoyl dehydrogenase: pdhD; 2-oxoglutarate dehydrogenase E2 component (dihydrolipoamide succinyltransferase): odhB.
* Malonyl-[acyl-carrier protein] + Hexadecanoyl-[acp] <=> 3-Oxostearoyl-[acp]. Hexadecanoyl-[acp] + Malonyl-[acyl-carrier protein] <=> 3-Oxostearoyl-[acp] + Acyl-carrier protein + CO2 (R07762, EC 2.3.1.179). Catalysed by 3-oxoacyl-[acyl-carrier-protein] synthase II: fabF.
* 3-Oxostearoyl-[acp] <=> (3R)-3-Hydroxyoctadecanoyl-[acyl-carrier protein]. 3-Oxostearoyl-[acp] + NADPH + H+ <=> (3R)-3-Hydroxyoctadecanoyl-[acyl-carrier protein] + NADP+ (R07763, EC 1.1.1.100). Catalysed by 3-oxoacyl-[acyl-carrier protein] reductase: fabG_1, fabG_2.
* (3R)-3-Hydroxyoctadecanoyl-[acyl-carrier protein] <=> (2E)-Octadecenoyl-[acp]. (3R)-3-Hydroxyoctadecanoyl-[acyl-carrier protein] <=> (2E)-Octadecenoyl-[acp] + H2O (R07764, EC 2.3.1.-, 4.2.1.-). Catalysed by 3-hydroxyacyl-[acyl-carrier-protein] dehydratase: fabZ.
* (2E)-Octadecenoyl-[acp] <=> Octadecanoyl-[acyl-carrier protein]. (2E)-Octadecenoyl-[acp] + NADH + H+ <=> Octadecanoyl-[acyl-carrier protein] + NAD+ (R07765, EC 1.3.1.9). Catalysed by enoyl-[acyl-carrier protein] reductase I: fabI; enoyl-[acyl-carrier protein] reductase II: MCCS_17450.
* Octanoic acid <=> [Lipoyl-carrier protein E2]-N6-octanoyl-L-lysine. ATP + Octanoic acid + Lipoyl-carrier protein E2 <=> [Lipoyl-carrier protein E2]-N6-octanoyl-L-lysine + AMP + Diphosphate (R12429, EC 6.3.1.20). Catalysed by lipoate---protein ligase: lplJ (MCCS_19600).
* Retinol <=> Retinal. Retinol + NAD+ <=> Retinal + NADH + H+ (R02124, EC 1.1.1.1). Catalysed by S-(hydroxymethyl)glutathione dehydrogenase / alcohol dehydrogenase: MCCS_00660.
* CoA <=> Acyl-carrier protein. CoA + Apo-[acyl-carrier protein] <=> Adenosine 3',5'-bisphosphate + Acyl-carrier protein (R01625, EC 2.7.8.7). Catalysed by holo-[acyl-carrier protein] synthase: acpS (MCCS_22450).
* Propanoyl-CoA <=> Propanoyl phosphate. Propanoyl-CoA + Orthophosphate <=> Propanoyl phosphate + CoA (R00921, EC 2.3.1.8). Catalysed by phosphate acetyltransferase: pta.
* L-Glutamate <=> L-Glutamine. L-Glutamine + H2O <=> L-Glutamate + Ammonia (R00256, EC 3.5.1.2, 6.3.5.5). Catalysed by carbamoyl-phosphate synthase large subunit: carB; carbamoyl-phosphate synthase small subunit: carA; phosphoribosylformylglycinamidine synthase subunit PurQ / glutaminase: purQ.
* 2-Oxoglutaramate <=> 2-Oxoglutarate. 2-Oxoglutaramate + H2O <=> 2-Oxoglutarate + Ammonia (R00269, EC 3.5.1.3). Catalysed by omega-amidase: MCCS_21170.
* L-Glutamate <=> D-Glutamate (R00260, EC 5.1.1.3). Catalysed by glutamate racemase: murI (MCCS_17150).
* L-Glutamate <=> (S)-1-Pyrroline-5-carboxylate. (S)-1-Pyrroline-5-carboxylate + NAD+ + 2 H2O <=> L-Glutamate + NADH + H+ (R00707, EC 1.2.1.88). Catalysed by 1-pyrroline-5-carboxylate dehydrogenase: rocA1.
* 2-Oxoglutarate <=> L-Glutamate. L-Glutamate + NAD+ + H2O <=> 2-Oxoglutarate + Ammonia + NADH + H+ (R00243, EC 1.4.1.2). Catalysed by glutamate dehydrogenase: gluD (MCCS_08030).
* L-erythro-4-Hydroxyglutamate <=> L-1-Pyrroline-3-hydroxy-5-carboxylate. L-1-Pyrroline-3-hydroxy-5-carboxylate + NAD+ + 2 H2O <=> L-erythro-4-Hydroxyglutamate + NADH + H+ (R04444, EC 1.2.1.88). Catalysed by 1-pyrroline-5-carboxylate dehydrogenase: rocA1.
* L-erythro-4-Hydroxyglutamate <=> L-1-Pyrroline-3-hydroxy-5-carboxylate. L-1-Pyrroline-3-hydroxy-5-carboxylate + NADP+ + 2 H2O <=> L-erythro-4-Hydroxyglutamate + NADPH + H+ (R04445, EC 1.2.1.88). Catalysed by 1-pyrroline-5-carboxylate dehydrogenase: rocA1.
* L-erythro-4-Hydroxyglutamate <=> L-4-Hydroxyglutamate semialdehyde. L-erythro-4-Hydroxyglutamate + NADH + H+ <=> L-4-Hydroxyglutamate semialdehyde + NAD+ + H2O (R05051, EC 1.2.1.88). Catalysed by 1-pyrroline-5-carboxylate dehydrogenase: rocA1.
* Pyridoxine <=> Pyridoxine phosphate. ATP + Pyridoxine <=> ADP + Pyridoxine phosphate (R01909, EC 2.7.1.35). Catalysed by pyridoxine kinase: pdxK (MCCS_23910).
* Glycine <=> L-2-Amino-3-oxobutanoic acid. Acetyl-CoA + Glycine <=> CoA + L-2-Amino-3-oxobutanoic acid (R00371, EC 2.3.1.29). Catalysed by glycine C-acetyltransferase: MCCS_24040.
* Glycine <=> L-Threonine. L-Threonine <=> Glycine + Acetaldehyde (R00751, EC 4.1.2.48). Catalysed by threonine aldolase: ltaE (MCCS_03870).
* Acetate <=> Acetyl adenylate. ATP + Acetate <=> Diphosphate + Acetyl adenylate (R00316, EC 6.2.1.1). Catalysed by acetyl-CoA synthetase: acsA.
* Acetyl adenylate <=> Acetyl-CoA. Acetyl adenylate + CoA <=> AMP + Acetyl-CoA (R00236, EC 6.2.1.1). Catalysed by acetyl-CoA synthetase: acsA.
* Acetaldehyde <=> Acetate. Acetaldehyde + NAD+ + H2O <=> Acetate + NADH + H+ (R00710, EC 1.2.1.3). Catalysed by aldehyde dehydrogenase (NAD+): aldA.
* Pyruvate <=> Acetyl phosphate. Pyruvate + Orthophosphate + Oxygen <=> Acetyl phosphate + Hydrogen peroxide + CO2 (R00207, EC 1.2.3.3). Catalysed by pyruvate oxidase: ydaP (MCCS_01760).
* Acetyl phosphate <=> Acetate. Acetyl phosphate + H2O <=> Acetate + Orthophosphate (R00317, EC 3.6.1.7). Catalysed by acylphosphatase: acyP (MCCS_12380).
* Pyruvate <=> Acetyl-CoA. Acetyl-CoA + Formate <=> CoA + Pyruvate (R00212, EC 2.3.1.54). Catalysed by formate C-acetyltransferase: pflB (MCCS_06350).
* Pyruvate <=> (S)-Lactate. (S)-Lactate + NAD+ <=> Pyruvate + NADH + H+ (R00703, EC 1.1.1.27). Catalysed by L-lactate dehydrogenase: ldhA (MCCS_02830), ldh_1 (MCCS_03850).
* Pyruvate <=> (R)-Lactate. (R)-Lactate + NAD+ <=> Pyruvate + NADH + H+ (R00704, EC 1.1.1.28). Catalysed by D-lactate dehydrogenase: ldhD (MCCS_01590).
* Pyruvate <=> L-Cysteine. L-Cysteine + H2O <=> Hydrogen sulfide + Pyruvate + Ammonia (R00782, EC 4.4.1.1, 4.4.1.13). Catalysed by cysteine-S-conjugate beta-lyase: patB; cystathionine gamma-lyase / homocysteine desulfhydrase: mccB.
* L-Cystine <=> Thiocysteine. L-Cystine + H2O <=> Pyruvate + Ammonia + Thiocysteine (R02408, EC 4.4.1.1, 4.4.1.13). Catalysed by cysteine-S-conjugate beta-lyase: patB; cystathionine gamma-lyase / homocysteine desulfhydrase: mccB.
* D-Alanine <=> D-Alanyl-D-alanine. ATP + 2 D-Alanine <=> ADP + Orthophosphate + D-Alanyl-D-alanine (R01150, EC 6.3.2.4). Catalysed by D-alanine-D-alanine ligase: ddl (MCCS_22510).
* D-Alanine <=> O-D-Alanyl-poly(ribitol phosphate). ATP + D-Alanine + Poly(ribitol phosphate) <=> AMP + Diphosphate + O-D-Alanyl-poly(ribitol phosphate) (R02718, EC 6.1.1.13). Catalysed by D-alanine--poly(phosphoribitol) ligase subunit 1: dltA (MCCS_07740); D-alanine--poly(phosphoribitol) ligase subunit 2: dltC (MCCS_07760).
* Pyruvate <=> Mercaptopyruvate. Mercaptopyruvate + Thioredoxin <=> Hydrogen sulfide + Pyruvate + Thioredoxin disulfide (R03105, EC 2.8.1.2). Catalysed by thiosulfate/3-mercaptopyruvate sulfurtransferase: sseA (MCCS_12720).
* L-Cysteine + [Enzyme]-cysteine <=> [Enzyme]-S-sulfanylcysteine. [Enzyme]-cysteine + L-Cysteine <=> [Enzyme]-S-sulfanylcysteine + L-Alanine (R07460, EC 2.8.1.7). Catalysed by cysteine desulfurase: nifS (MCCS_04550), iscS_1 (MCCS_15970), iscS_2 (MCCS_18020).
* Phosphoenolpyruvate <=> Pyruvate. Nucleoside triphosphate + Pyruvate <=> NDP + Phosphoenolpyruvate (R02320, EC 2.7.1.40). Catalysed by pyruvate kinase: pyk.
* Oxaloacetate <=> L-Aspartate. L-Aspartate + H2O + Oxygen <=> Oxaloacetate + Ammonia + Hydrogen peroxide (R00357, EC 1.4.3.16). Catalysed by L-aspartate oxidase: nadB.
* Glyoxylate <=> Glycolate. Glycolate + NAD+ <=> Glyoxylate + NADH + H+ (R00717, EC 1.1.1.26). Catalysed by glyoxylate reductase: ghrB.
* 2-Oxoglutarate <=> Succinyl-CoA. 2-Oxoglutarate + CoA + NAD+ <=> Succinyl-CoA + CO2 + NADH + H+ (R08549, EC 1.2.1.105). Catalysed by 2-oxoglutarate dehydrogenase E1 component: odhA_1; dihydrolipoyl dehydrogenase: pdhD; 2-oxoglutarate dehydrogenase E2 component (dihydrolipoamide succinyltransferase): odhB.
* D-Glutamate <=> D-Glutamine. D-Glutamine + H2O <=> D-Glutamate + Ammonia (R01579, EC 3.5.1.2). Catalysed by phosphoribosylformylglycinamidine synthase subunit PurQ / glutaminase: purQ.
* 2-Hydroxy-6-oxoocta-2,4,7-trienoate <=> 3-Vinylcatechol. 3-Vinylcatechol + Oxygen <=> 2-Hydroxy-6-oxoocta-2,4,7-trienoate (R05404, EC 1.13.11.2). Catalysed by catechol 2,3-dioxygenase: catE.
* (S)-3-Hydroxyisobutyrate <=> (S)-Methylmalonate semialdehyde. (S)-3-Hydroxyisobutyrate + NAD+ <=> (S)-Methylmalonate semialdehyde + NADH + H+ (R05066, EC 1.1.1.31). Catalysed by 3-hydroxyisobutyrate dehydrogenase: garR_1 (MCCS_03000).
* (S)-Methylmalonate semialdehyde <=> Methylmalonate. (S)-Methylmalonate semialdehyde + NAD+ + H2O <=> Methylmalonate + NADH + H+ (R03869, EC 1.2.1.3). Catalysed by aldehyde dehydrogenase (NAD+): aldA.
* Itaconate <=> Itaconyl-CoA. ATP + Itaconate + CoA <=> ADP + Orthophosphate + Itaconyl-CoA (R02404, EC 6.2.1.5). Catalysed by succinyl-CoA synthetase alpha subunit: sucD; succinyl-CoA synthetase beta subunit: sucC.
* GTP <=> Guanosine 3'-diphosphate 5'-triphosphate. ATP + GTP <=> AMP + Guanosine 3'-diphosphate 5'-triphosphate (R00429, EC 2.7.6.5). Catalysed by GTP diphosphokinase / guanosine-3',5'-bis(diphosphate) 3'-diphosphatase: relA (MCCS_16100); GTP pyrophosphokinase: ywaC (MCCS_06290), yjbM (MCCS_08440).
* Guanosine 3'-diphosphate 5'-triphosphate <=> Guanosine 3',5'-bis(diphosphate). Guanosine 3'-diphosphate 5'-triphosphate + H2O <=> Guanosine 3',5'-bis(diphosphate) + Orthophosphate (R03409, EC 3.6.1.11, 3.6.1.40). Catalysed by exopolyphosphatase / guanosine-5'-triphosphate,3'-diphosphate pyrophosphatase: ppx (MCCS_19870).
